Retinol metabolism in Staphylococcus aureus (strain ED98)
Subsystem of Path2Models BMID000000140730, a genome-scale metabolic model of Staphylococcus aureus (strain ED98). It holds 2 reactions and 1 gene.
The model assigns no subsystems; reactions are grouped by the KEGG pathway of their KEGG reaction, so a group may be only a fragment of its pathway. Arrows are two-way because the pipeline did not curate directions.

1. retinol:NAD+ oxidoreductase (MNXR4592_i), EC 1.1.1.1, 1.1.1.105
   H(+) + NADH(2-) + retinal <-> all-trans-retinol + NAD(+)  (intracellular)
   Genes: SAAV_0569

2. retinol: NADP+ oxidoreductase (MNXR4593_i), EC 1.1.1.-, 1.1.1.105, 1.1.1.300
   H(+) + retinal + NADPH <-> all-trans-retinol + NADP(+)  (intracellular)
   Genes: SAAV_0569